One subsystem of ML_bin_5_pep (JianfengLiu1/Biohydrogen_GEMs_iMeta), a genome-scale metabolic model of an organism or community that the file does not name: 4 reactions and 3 genes.
The model file names no subsystems; reactions are grouped by the subsystem or pathway that their identifiers have in BiGG, VMH, KEGG or MetaCyc, so a group may be only a fragment of its pathway.

- L-Malate + Nicotinamide adenine dinucleotide => CO2 + Nicotinamide adenine dinucleotide - reduced + Pyruvate in the cytosol. Malic enzyme (NAD) (EC 1.1.1.38, 1.1.1.39), encoded by ML_bin_5_GM000795.
- L-Malate + Nicotinamide adenine dinucleotide phosphate => CO2 + Nicotinamide adenine dinucleotide phosphate - reduced + Pyruvate in the cytosol. Malic enzyme (NADP) (EC 1.1.1.40), encoded by ML_bin_5_GM000795.
- H2O + Diphosphate => H+ + 2 Phosphate in the cytosol. Inorganic diphosphatase (EC 3.6.1.1), encoded by ML_bin_5_GM000195 or ML_bin_5_GM001179.
- H2O + Inorganic triphosphate => H+ + Phosphate + Diphosphate in the cytosol. Inorganic triphosphatase (EC 3.6.1.25), encoded by ML_bin_5_GM000195.

Genes: ML_bin_5_GM000795, ML_bin_5_GM000195, ML_bin_5_GM001179

Subsystem: Anaplerotic Reactions